Pathway: Metabolic pathways - Rippkaea orientalis PCC 8802 (part 7 of 7)
KEGG pathway cyh01100
Organism: Rippkaea orientalis PCC 8802 (Prokaryotes > Bacteria > Cyanobacteriota > Rippkaea)
Projected from a reference pathway through KEGG orthologs, so not all of it need apply to this organism.

## Further reactions
* sn-Glycerol 3-phosphate <=> Glycerol. ATP + Glycerol <=> ADP + sn-Glycerol 3-phosphate (R00847, EC 2.7.1.30). Catalysed by glycerol kinase: Cyan8802_1215.
* sn-Glycerol 3-phosphate <=> 1-Acyl-sn-glycerol 3-phosphate. Acyl phosphate + sn-Glycerol 3-phosphate <=> 1-Acyl-sn-glycerol 3-phosphate + Orthophosphate (R12241, EC 2.3.1.275). Catalysed by acyl phosphate:glycerol-3-phosphate acyltransferase: Cyan8802_3272.
* 1,2-Diacyl-sn-glycerol <=> Phosphatidate. ATP + 1,2-Diacyl-sn-glycerol <=> ADP + Phosphatidate (R02240, EC 2.7.1.107). Catalysed by diacylglycerol kinase (ATP): Cyan8802_2325.
* 1,2-Diacyl-sn-glycerol <=> 3-D-Glucosyl-1,2-diacylglycerol. UDP-glucose + 1,2-Diacyl-sn-glycerol <=> UDP + 3-D-Glucosyl-1,2-diacylglycerol (R02689, EC 2.4.1.336). Catalysed by 1,2-diacylglycerol 3-beta-glucosyltransferase: Cyan8802_0614.
* 3-D-Glucosyl-1,2-diacylglycerol <=> 1,2-Diacyl-3-beta-D-galactosyl-sn-glycerol (R11080, EC 5.1.3.34). Catalysed by monoglucosyldiacylglycerol epimerase: Cyan8802_0613.
* N-Acetyl-D-glucosamine 6-phosphate <=> D-Glucosamine 6-phosphate. N-Acetyl-D-glucosamine 6-phosphate + H2O <=> D-Glucosamine 6-phosphate + Acetate (R02059, EC 3.5.1.25). Catalysed by N-acetylglucosamine-6-phosphate deacetylase: Cyan8802_2227.
* N-Acetyl-D-glucosamine 6-phosphate <=> N-Acetyl-D-mannosamine 6-phosphate (R02087, EC 5.1.3.9). Catalysed by N-acylglucosamine-6-phosphate 2-epimerase: Cyan8802_3895.
* N-Acetyl-D-glucosamine 6-phosphate <=> N-Acetylmuramic acid 6-phosphate. (R)-Lactate + N-Acetyl-D-glucosamine 6-phosphate <=> N-Acetylmuramic acid 6-phosphate + H2O (R08555, EC 4.2.1.126). Catalysed by N-acetylmuramic acid 6-phosphate etherase: Cyan8802_2060.
* 3-(Methylthio)propanoate <=> 1,2-Dihydroxy-5-(methylthio)pent-1-en-3-one. 1,2-Dihydroxy-5-(methylthio)pent-1-en-3-one + Oxygen <=> 3-(Methylthio)propanoate + Formate + CO (R07363, EC 1.13.11.53). Catalysed by 1,2-dihydroxy-3-keto-5-methylthiopentene dioxygenase: Cyan8802_1176.
* Phytic acid <=> D-myo-Inositol 1,2,4,5,6-pentakisphosphate. Phytic acid + H2O <=> D-myo-Inositol 1,2,4,5,6-pentakisphosphate + Orthophosphate (R03371, EC 3.1.3.8). Catalysed by 3-phytase: Cyan8802_4238.
* CDP-diacylglycerol <=> Phosphatidylglycerophosphate. CDP-diacylglycerol + sn-Glycerol 3-phosphate <=> CMP + Phosphatidylglycerophosphate (R01801, EC 2.7.8.5). Catalysed by CDP-diacylglycerol---glycerol-3-phosphate 3-phosphatidyltransferase: Cyan8802_3883.
* D-Glucose 6-phosphate <=> D-Glucose. ATP + D-Glucose <=> ADP + D-Glucose 6-phosphate (R00299, EC 2.7.1.2). Catalysed by glucokinase: Cyan8802_3364; glucokinase: Cyan8802_3703.
* D-Glucose 6-phosphate <=> D-Fructose 6-phosphate (R00771, EC 5.3.1.9). Catalysed by glucose-6-phosphate isomerase: Cyan8802_0452.
* Glutathione <=> Cys-Gly. Glutathione + H2O <=> Cys-Gly + L-Glutamate (R00494, EC 3.4.19.13). Catalysed by gamma-glutamyltranspeptidase / glutathione hydrolase: Cyan8802_0533.
* Cys-Gly <=> Glycine + L-Cysteine. Cys-Gly + H2O <=> L-Cysteine + Glycine (R00899, EC 3.4.11.1, 3.4.11.2). Catalysed by leucyl aminopeptidase: Cyan8802_3910; aminopeptidase N: Cyan8802_0973.
* Glutathione <=> (5-L-Glutamyl)-L-amino acid. Glutathione + L-Amino acid <=> Cys-Gly + (5-L-Glutamyl)-L-amino acid (R01262, EC 2.3.2.2). Catalysed by gamma-glutamyltranspeptidase / glutathione hydrolase: Cyan8802_0533.
* Glutathione <=> R-S-Glutathione. RX + Glutathione <=> Halide + R-S-Glutathione (R03522, EC 2.5.1.18). Catalysed by glutathione S-transferase: Cyan8802_0881, Cyan8802_1421, Cyan8802_2181, Cyan8802_3634, Cyan8802_3831, Cyan8802_4150.
* R-S-Glutathione <=> R-S-Cysteinylglycine. R-S-Glutathione + H2O <=> R-S-Cysteinylglycine + L-Glutamate (R03916, EC 2.3.2.2). Catalysed by gamma-glutamyltranspeptidase / glutathione hydrolase: Cyan8802_0533.
* R-S-Cysteinylglycine <=> S-Substituted L-cysteine. R-S-Cysteinylglycine + H2O <=> S-Substituted L-cysteine + Glycine (R04951, EC 3.4.11.1, 3.4.11.2). Catalysed by leucyl aminopeptidase: Cyan8802_3910; aminopeptidase N: Cyan8802_0973.
* Glutathione disulfide <=> Glutathione. 2 Glutathione + NADP+ <=> Glutathione disulfide + NADPH + H+ (R00115, EC 1.8.1.7). Catalysed by glutathione reductase (NADPH): Cyan8802_0414.
* Glutathione disulfide <=> Glutathione. Hydrogen peroxide + 2 Glutathione <=> Glutathione disulfide + 2 H2O (R00274, EC 1.11.1.9). Catalysed by glutathione peroxidase: Cyan8802_3973.
* Glutathione disulfide <=> Glutathione. 2 Glutathione + ROOH <=> Glutathione disulfide + H2O + ROH (R12578, EC 1.11.1.27). Catalysed by glutathione-dependent peroxiredoxin: Cyan8802_0488.
* 4-Hydroxy-2-oxoglutarate <=> Glyoxylate. 4-Hydroxy-2-oxoglutarate <=> Pyruvate + Glyoxylate (R00470, EC 4.1.3.42). Catalysed by 2-dehydro-3-deoxyphosphogluconate aldolase / (4S)-4-hydroxy-2-oxoglutarate aldolase: Cyan8802_4401.
* L-Asparagine <=> L-Aspartate. L-Asparagine + H2O <=> L-Aspartate + Ammonia (R00485, EC 3.5.1.1). Catalysed by L-asparaginase: Cyan8802_3000; L-asparaginase / beta-aspartyl-peptidase: Cyan8802_2524.
* ITP <=> IMP. ITP + H2O <=> IMP + Diphosphate (R00720, EC 3.6.1.66). Catalysed by XTP/dITP diphosphohydrolase: Cyan8802_1396.
* ITP <=> IDP. ATP + IDP <=> ADP + ITP (R00722, EC 2.7.4.6). Catalysed by nucleoside-diphosphate kinase: Cyan8802_2250.
* Ethanol <=> Acetaldehyde. Ethanol + NADP+ <=> Acetaldehyde + NADPH + H+ (R00746, EC 1.1.1.2). Catalysed by alcohol/geraniol dehydrogenase (NADP+): Cyan8802_1475.
* Ethanol <=> Acetaldehyde. Ethanol + NAD+ <=> Acetaldehyde + NADH + H+ (R00754, EC 1.1.1.1). Catalysed by S-(hydroxymethyl)glutathione dehydrogenase / alcohol dehydrogenase: Cyan8802_2527.
* Dolichyl phosphate D-mannose <=> GDP-mannose + Dolichyl phosphate. GDP-mannose + Dolichyl phosphate <=> GDP + Dolichyl phosphate D-mannose (R01009, EC 2.4.1.83). Catalysed by dolichol-phosphate mannosyltransferase: Cyan8802_2085, Cyan8802_3936.
* ADP-ribose <=> D-Ribose 5-phosphate. ADP-ribose + H2O <=> AMP + D-Ribose 5-phosphate (R01054, EC 3.6.1.13, 3.6.1.-). Catalysed by ADP-ribose diphosphatase: Cyan8802_1221, Cyan8802_1466.
* Acyl-[acyl-carrier protein] <=> trans-2,3-Dehydroacyl-[acyl-carrier protein]. Acyl-[acyl-carrier protein] + NADP+ <=> trans-2,3-Dehydroacyl-[acyl-carrier protein] + NADPH + H+ (R01404, EC 1.3.1.10). Catalysed by enoyl-[acyl-carrier protein] reductase I: Cyan8802_2081.
* 5-Methylcytosine <=> Thymine. 5-Methylcytosine + H2O <=> Thymine + Ammonia (R01411, EC 3.5.4.1). Catalysed by cytosine/creatinine deaminase: Cyan8802_1979; cytosine/creatinine deaminase: Cyan8802_0498.
* Cob(I)alamin <=> Cobamide coenzyme. ATP + Cob(I)alamin <=> Triphosphate + Cobamide coenzyme (R01492, EC 2.5.1.17). Catalysed by cob(I)alamin adenosyltransferase: Cyan8802_3572.
* Deoxycytidine <=> dCMP. dCMP + H2O <=> Deoxycytidine + Orthophosphate (R01664, EC 3.1.3.5). Catalysed by 5'/3'-nucleotidase: Cyan8802_2176, Cyan8802_2475; 5'-nucleotidase / UDP-sugar diphosphatase: Cyan8802_0854.
* Pyridoxal <=> Pyridoxine. Pyridoxine + NADP+ <=> Pyridoxal + NADPH + H+ (R01708, EC 1.1.1.65). Catalysed by pyridoxine 4-dehydrogenase: Cyan8802_0017.
* Pyridoxal <=> Pyridoxamine. Pyridoxamine + H2O + Oxygen <=> Pyridoxal + Ammonia + Hydrogen peroxide (R01710, EC 1.4.3.5). Catalysed by pyridoxamine 5'-phosphate oxidase: Cyan8802_0957, Cyan8802_2192.
* Pyridoxal <=> Pyridoxine. Pyridoxine + Oxygen <=> Pyridoxal + Hydrogen peroxide (R01711, EC 1.4.3.5). Catalysed by pyridoxamine 5'-phosphate oxidase: Cyan8802_0957, Cyan8802_2192.
* (R)-S-Lactoylglutathione <=> (R)-Lactate. (R)-S-Lactoylglutathione + H2O <=> Glutathione + (R)-Lactate (R01736, EC 3.1.2.6). Catalysed by hydroxyacylglutathione hydrolase: Cyan8802_3665.
* Imidazole-4-acetaldehyde <=> Imidazole-4-acetate. Imidazole-4-acetaldehyde + NAD+ + H2O <=> Imidazole-4-acetate + NADH + H+ (R04065, EC 1.2.1.3). Catalysed by aldehyde dehydrogenase (NAD+): Cyan8802_0334, Cyan8802_1556.
* N-Methylhistamine <=> Methylimidazole acetaldehyde. N-Methylhistamine + H2O + Oxygen <=> Methylimidazole acetaldehyde + Ammonia + Hydrogen peroxide (R04674, EC 1.4.3.4). Catalysed by monoamine oxidase: Cyan8802_0846, Cyan8802_2643.
* Nicotinamide-beta-riboside <=> Nicotinamide D-ribonucleotide. Nicotinamide D-ribonucleotide + H2O <=> Nicotinamide-beta-riboside + Orthophosphate (R02323, EC 3.1.3.5). Catalysed by 5'/3'-nucleotidase: Cyan8802_2176, Cyan8802_2475; 5'-nucleotidase / UDP-sugar diphosphatase: Cyan8802_0854.
* Nicotinamide D-ribonucleotide <=> NAD+. ATP + Nicotinamide D-ribonucleotide <=> Diphosphate + NAD+ (R00137, EC 2.7.7.18). Catalysed by nicotinate-nucleotide adenylyltransferase: Cyan8802_0270.
* Bilirubin <=> Biliverdin. Bilirubin + NAD+ <=> Biliverdin + NADH + H+ (R02391, EC 1.3.1.24). Catalysed by biliverdin reductase: Cyan8802_1233.
* Bilirubin <=> Biliverdin. Bilirubin + NADP+ <=> Biliverdin + NADPH + H+ (R02393, EC 1.3.1.24). Catalysed by biliverdin reductase: Cyan8802_1233.
* Deoxyuridine <=> dUMP. dUMP + H2O <=> Deoxyuridine + Orthophosphate (R02102, EC 3.1.3.5). Catalysed by 5'/3'-nucleotidase: Cyan8802_2176, Cyan8802_2475; 5'-nucleotidase / UDP-sugar diphosphatase: Cyan8802_0854.
* (R)-S-Lactoylglutathione <=> Methylglyoxal. (R)-S-Lactoylglutathione <=> Glutathione + Methylglyoxal (R02530, EC 4.4.1.5). Catalysed by lactoylglutathione lyase: Cyan8802_3896.
* beta-D-Fructose 6-phosphate <=> alpha-D-Glucose 6-phosphate. alpha-D-Glucose 6-phosphate <=> beta-D-Fructose 6-phosphate (R02740, EC 5.3.1.9). Catalysed by glucose-6-phosphate isomerase: Cyan8802_0452.
* 2-Deoxy-D-ribose 5-phosphate <=> D-Glyceraldehyde 3-phosphate. 2-Deoxy-D-ribose 5-phosphate <=> D-Glyceraldehyde 3-phosphate + Acetaldehyde (R01066, EC 4.1.2.4). Catalysed by deoxyribose-phosphate aldolase: Cyan8802_2591.
* 3-Oxoacyl-[acyl-carrier protein] <=> (3R)-3-Hydroxyacyl-[acyl-carrier protein]. (3R)-3-Hydroxyacyl-[acyl-carrier protein] + NADP+ <=> 3-Oxoacyl-[acyl-carrier protein] + NADPH + H+ (R02767, EC 1.1.1.100). Catalysed by 3-oxoacyl-[acyl-carrier protein] reductase: Cyan8802_1643, Cyan8802_4325.
* (3R)-3-Hydroxyacyl-[acyl-carrier protein] <=> trans-2,3-Dehydroacyl-[acyl-carrier protein]. (3R)-3-Hydroxyacyl-[acyl-carrier protein] <=> trans-2,3-Dehydroacyl-[acyl-carrier protein] + H2O (R10208, EC 4.2.1.59). Catalysed by 3-hydroxyacyl-[acyl-carrier-protein] dehydratase: Cyan8802_1975.
* UDP-N-acetylmuramoyl-L-alanine <=> UDP-N-acetylmuramoyl-L-alanyl-D-glutamate. ATP + UDP-N-acetylmuramoyl-L-alanine + D-Glutamate <=> ADP + Orthophosphate + UDP-N-acetylmuramoyl-L-alanyl-D-glutamate (R02783, EC 6.3.2.9). Catalysed by UDP-N-acetylmuramoylalanine--D-glutamate ligase: Cyan8802_3818.
* UDP-N-acetylmuramoyl-L-alanyl-gamma-D-glutamyl-L-lysine <=> UDPMurNAc(oyl-L-Ala-D-gamma-Glu-L-Lys-D-Ala-D-Ala). ATP + UDP-N-acetylmuramoyl-L-alanyl-gamma-D-glutamyl-L-lysine + D-Alanyl-D-alanine <=> ADP + Orthophosphate + UDPMurNAc(oyl-L-Ala-D-gamma-Glu-L-Lys-D-Ala-D-Ala) (R04573, EC 6.3.2.10). Catalysed by UDP-N-acetylmuramoyl-tripeptide--D-alanyl-D-alanine ligase: Cyan8802_2422.
* UDPMurNAc(oyl-L-Ala-D-gamma-Glu-L-Lys-D-Ala-D-Ala) <=> MurAc(oyl-L-Ala-D-gamma-Glu-L-Lys-D-Ala-D-Ala)-diphospho-undecaprenol. UDPMurNAc(oyl-L-Ala-D-gamma-Glu-L-Lys-D-Ala-D-Ala) + di-trans,poly-cis-Undecaprenyl phosphate <=> UMP + MurAc(oyl-L-Ala-D-gamma-Glu-L-Lys-D-Ala-D-Ala)-diphospho-undecaprenol (R05629, EC 2.7.8.13). Catalysed by phospho-N-acetylmuramoyl-pentapeptide-transferase: Cyan8802_4427.
* MurAc(oyl-L-Ala-D-gamma-Glu-L-Lys-D-Ala-D-Ala)-diphospho-undecaprenol <=> Undecaprenyl-diphospho-N-acetylmuramoyl-(N-acetylglucosamine)-L-alanyl-gamma-D-glutamyl-L-lysyl-D-alanyl-D-alanine. MurAc(oyl-L-Ala-D-gamma-Glu-L-Lys-D-Ala-D-Ala)-diphospho-undecaprenol + UDP-N-acetyl-alpha-D-glucosamine <=> Undecaprenyl-diphospho-N-acetylmuramoyl-(N-acetylglucosamine)-L-alanyl-gamma-D-glutamyl-L-lysyl-D-alanyl-D-alanine + UDP (R05662, EC 2.4.1.227). Catalysed by UDP-N-acetylglucosamine--N-acetylmuramyl-(pentapeptide) pyrophosphoryl-undecaprenol N-acetylglucosamine transferase: Cyan8802_4157.
* Undecaprenyl-diphospho-N-acetylmuramoyl-(N-acetylglucosamine)-L-alanyl-gamma-D-glutamyl-L-lysyl-D-alanyl-D-alanine <=> Undecaprenyl-diphospho-N-acetylmuramoyl-(N-acetylglucosamine)-L-alanyl-D-isoglutaminyl-L-lysyl-D-alanyl-D-alanine. ATP + Undecaprenyl-diphospho-N-acetylmuramoyl-(N-acetylglucosamine)-L-alanyl-gamma-D-glutamyl-L-lysyl-D-alanyl-D-alanine + Ammonia <=> ADP + Orthophosphate + Undecaprenyl-diphospho-N-acetylmuramoyl-(N-acetylglucosamine)-L-alanyl-D-isoglutaminyl-L-lysyl-D-alanyl-D-alanine (R05030, EC 6.3.5.13). Catalysed by lipid II isoglutaminyl synthase (glutamine-hydrolysing): Cyan8802_2170; lipid II isoglutaminyl synthase (glutamine-hydrolysing): Cyan8802_3012.
* XTP <=> Xanthosine 5'-phosphate. XTP + H2O <=> Xanthosine 5'-phosphate + Diphosphate (R02720, EC 3.6.1.66). Catalysed by XTP/dITP diphosphohydrolase: Cyan8802_1396.
* 5-Hydroxyindoleacetaldehyde <=> Serotonin. Serotonin + H2O + Oxygen <=> 5-Hydroxyindoleacetaldehyde + Ammonia + Hydrogen peroxide (R02908, EC 1.4.3.4). Catalysed by monoamine oxidase: Cyan8802_0846, Cyan8802_2643.
* Pantetheine <=> Pantetheine 4'-phosphate. ATP + Pantetheine <=> ADP + Pantetheine 4'-phosphate (R02971, EC 2.7.1.33). Catalysed by type III pantothenate kinase: Cyan8802_2997.
* N-Formyl-L-aspartate <=> L-Aspartate. N-Formyl-L-aspartate + H2O <=> Formate + L-Aspartate (R00526, EC 3.5.1.15). Catalysed by aspartoacylase: Cyan8802_0370.
* UDP-N-acetylmuramoyl-L-alanine <=> UDP-N-acetylmuramate. ATP + UDP-N-acetylmuramate + L-Alanine <=> ADP + Orthophosphate + UDP-N-acetylmuramoyl-L-alanine (R03193, EC 6.3.2.8). Catalysed by UDP-N-acetylmuramate--alanine ligase: Cyan8802_3550.
* 4-Trimethylammoniobutanal <=> 4-Trimethylammoniobutanoate. 4-Trimethylammoniobutanal + NAD+ + H2O <=> 4-Trimethylammoniobutanoate + NADH + H+ (R03283, EC 1.2.1.3). Catalysed by aldehyde dehydrogenase (NAD+): Cyan8802_0334, Cyan8802_1556.
* 3'-AMP <=> Adenosine. 3'-AMP + H2O <=> Adenosine + Orthophosphate (R01562, EC 3.1.3.6). Catalysed by 5'/3'-nucleotidase: Cyan8802_2176, Cyan8802_2475.
* 3'-UMP <=> Uridine. 3'-UMP + H2O <=> Uridine + Orthophosphate (R01877, EC 3.1.3.6). Catalysed by 5'/3'-nucleotidase: Cyan8802_2176, Cyan8802_2475.
* Carbamate <=> Carbamoyl phosphate. ATP + Carbamate <=> ADP + Carbamoyl phosphate (R01395, EC 2.7.2.2, 6.3.5.5). Catalysed by carbamate kinase: Cyan8802_2409; carbamoyl-phosphate synthase large subunit: Cyan8802_0645; carbamoyl-phosphate synthase small subunit: Cyan8802_0390.
* L-Selenocysteine <=> L-Alanine + Hydrogen selenide. L-Selenocysteine + Reduced acceptor <=> Hydrogen selenide + L-Alanine + Acceptor (R03599, EC 4.4.1.16). Catalysed by cysteine desulfurase / selenocysteine lyase: Cyan8802_0429.
* Aminoacetone <=> Methylglyoxal. Aminoacetone + H2O + Oxygen <=> Methylglyoxal + Ammonia + Hydrogen peroxide (R02529, EC 1.4.3.4). Catalysed by monoamine oxidase: Cyan8802_0846, Cyan8802_2643.
* Glutaminyl-tRNA <=> L-Glutamyl-tRNA(Gln). Glutaminyl-tRNA + L-Glutamate + Orthophosphate + ADP <=> L-Glutamyl-tRNA(Gln) + L-Glutamine + ATP + H2O (R03905, EC 6.3.5.7). Catalysed by aspartyl-tRNA(Asn)/glutamyl-tRNA(Gln) amidotransferase subunit A: Cyan8802_2615; aspartyl-tRNA(Asn)/glutamyl-tRNA(Gln) amidotransferase subunit B: Cyan8802_1188; aspartyl-tRNA(Asn)/glutamyl-tRNA(Gln) amidotransferase subunit C: Cyan8802_2214.
* 3'-CMP <=> Cytidine. 3'-CMP + H2O <=> Cytidine + Orthophosphate (R02370, EC 3.1.3.6). Catalysed by 5'/3'-nucleotidase: Cyan8802_2176, Cyan8802_2475.
* 5-Hydroxyindoleacetaldehyde <=> 5-Hydroxyindoleacetate. 5-Hydroxyindoleacetaldehyde + NAD+ + H2O <=> 5-Hydroxyindoleacetate + H+ + NADH (R04903, EC 1.2.1.3). Catalysed by aldehyde dehydrogenase (NAD+): Cyan8802_0334, Cyan8802_1556.
* 5-Hydroxykynurenamine <=> 4,6-Dihydroxyquinoline. 5-Hydroxykynurenamine + H2O + Oxygen <=> 4,6-Dihydroxyquinoline + Ammonia + Hydrogen peroxide + H2O (R04908, EC 1.4.3.4). Catalysed by monoamine oxidase: Cyan8802_0846, Cyan8802_2643.
* 5-Hydroxykynurenamine <=> 5-Hydroxykynurenine. 5-Hydroxykynurenamine + CO2 <=> 5-Hydroxykynurenine (R04909, EC 4.1.1.28). Catalysed by aromatic-L-amino-acid/L-tryptophan decarboxylase: Cyan8802_0909.
* Selenohomocysteine <=> L-Selenomethionine. Selenohomocysteine + 5-Methyltetrahydropteroyltri-L-glutamate <=> L-Selenomethionine + Tetrahydropteroyltri-L-glutamate (R09365, EC 2.1.1.13). Catalysed by 5-methyltetrahydrofolate--homocysteine methyltransferase: Cyan8802_3611.
* L-Selenomethionine <=> Selenomethionyl-tRNA(Met). ATP + L-Selenomethionine + tRNA(Met) <=> AMP + Diphosphate + Selenomethionyl-tRNA(Met) (R04773, EC 6.1.1.10). Catalysed by methionyl-tRNA synthetase: Cyan8802_4034.
* Guanosine 3'-phosphate <=> Guanosine. Guanosine 3'-phosphate + H2O <=> Guanosine + Orthophosphate (R02148, EC 3.1.3.6). Catalysed by 5'/3'-nucleotidase: Cyan8802_2176, Cyan8802_2475.
* trans-3-Chloroacrylic acid <=> trans-3-Chloroallyl aldehyde. trans-3-Chloroallyl aldehyde + H2O <=> trans-3-Chloroacrylic acid + 2 H+ (R05237, EC 1.2.1.3). Catalysed by aldehyde dehydrogenase (NAD+): Cyan8802_0334, Cyan8802_1556.
* trans-3-Chloroallyl aldehyde <=> trans-3-Chloro-2-propene-1-ol. trans-3-Chloro-2-propene-1-ol + NAD+ <=> trans-3-Chloroallyl aldehyde + NADH + H+ (R05233, EC 1.1.1.1). Catalysed by S-(hydroxymethyl)glutathione dehydrogenase / alcohol dehydrogenase: Cyan8802_2527.
* cis-3-Chloroacrylic acid <=> cis-3-Chloroallyl aldehyde. cis-3-Chloroallyl aldehyde + H2O <=> cis-3-Chloroacrylic acid + 2 H+ (R05238, EC 1.2.1.3). Catalysed by aldehyde dehydrogenase (NAD+): Cyan8802_0334, Cyan8802_1556.
* cis-3-Chloroallyl aldehyde <=> cis-3-Chloro-2-propene-1-ol. cis-3-Chloro-2-propene-1-ol + NAD+ <=> cis-3-Chloroallyl aldehyde + NADH + H+ (R05234, EC 1.1.1.1). Catalysed by S-(hydroxymethyl)glutathione dehydrogenase / alcohol dehydrogenase: Cyan8802_2527.
* Chloroacetic acid <=> Chloroacetaldehyde. Chloroacetaldehyde + NAD+ + H2O <=> Chloroacetic acid + NADH + H+ (R05286, EC 1.2.1.3). Catalysed by aldehyde dehydrogenase (NAD+): Cyan8802_0334, Cyan8802_1556.
* Chloroacetic acid <=> Glycolate. Chloroacetic acid + H2O <=> Glycolate + Hydrochloric acid (R05287, EC 3.8.1.3). Catalysed by haloacetate dehalogenase: Cyan8802_1373.
* cis-2-Chloro-4-carboxymethylenebut-2-en-1,4-olide <=> 2-Chloromaleylacetate. cis-2-Chloro-4-carboxymethylenebut-2-en-1,4-olide + H2O <=> 2-Chloromaleylacetate (R05511, EC 3.1.1.45). Catalysed by carboxymethylenebutenolidase: Cyan8802_0431, Cyan8802_2805, Cyan8802_2927.
* Cobalt-precorrin 3 <=> Cobalt-precorrin 4. Cobalt-precorrin 3 + S-Adenosyl-L-methionine <=> Cobalt-precorrin 4 + S-Adenosyl-L-homocysteine (R05809, EC 2.1.1.131). Catalysed by cobalt-precorrin 5A hydrolase / cobalt-factor III methyltransferase / precorrin-3B C17-methyltransferase: Cyan8802_2485.
* 15(S)-HPETE <=> Arachidonate. Arachidonate + Oxygen <=> 15(S)-HPETE (R01593, EC 1.13.11.33). Catalysed by arachidonate 15-lipoxygenase: Cyan8802_3014.
* (R)-Lipoate <=> Lipoyl-AMP. ATP + (R)-Lipoate <=> Diphosphate + Lipoyl-AMP (R07770, EC 6.3.1.20). Catalysed by lipoate---protein ligase: Cyan8802_3358.
* 4-Fluoromuconolactone <=> 2-Maleylacetate. 4-Fluoromuconolactone + H2O <=> 2-Maleylacetate + Hydrofluoric acid (R08121, EC 3.1.1.45). Catalysed by carboxymethylenebutenolidase: Cyan8802_0431, Cyan8802_2805, Cyan8802_2927.
* Chlorophyll b <=> Chlorophyllide b. Chlorophyllide b + Phytyl diphosphate <=> Chlorophyll b + Diphosphate (R09067, EC 2.5.1.62). Catalysed by chlorophyll/bacteriochlorophyll a synthase: Cyan8802_1892.
* Linamarin <=> Acetone cyanohydrin. Linamarin + H2O <=> Acetone cyanohydrin + beta-D-Glucose (R10040, EC 3.2.1.21). Catalysed by beta-glucosidase: Cyan8802_1248.
* (S)-2-Aminobutanoate <=> 2-Oxobutanoate. (S)-2-Aminobutanoate + 2-Oxoglutarate <=> 2-Oxobutanoate + L-Glutamate (R10991, EC 2.6.1.42). Catalysed by branched-chain amino acid aminotransferase: Cyan8802_3298.
* gamma-L-Glutamyl-L-2-aminobutyrate <=> Ophthalmate. ATP + gamma-L-Glutamyl-L-2-aminobutyrate + Glycine <=> ADP + Orthophosphate + Ophthalmate (R10994, EC 6.3.2.3). Catalysed by glutathione synthase: Cyan8802_4048.
* (R)-Lipoate <=> Enzyme N6-(lipoyl)lysine. ATP + (R)-Lipoate + [Lipoyl-carrier protein]-L-lysine <=> Protein N6-(lipoyl)lysine + AMP + Diphosphate (R11143, EC 6.3.1.20). Catalysed by lipoate---protein ligase: Cyan8802_3358.
* Acyl-[acyl-carrier protein] <=> Acyl phosphate. Acyl-[acyl-carrier protein] + Orthophosphate <=> Acyl phosphate + Acyl-carrier protein (R12240, EC 2.3.1.274). Catalysed by phosphate acyltransferase: Cyan8802_1834.
* (R)-Lipoate <=> Lipoylprotein. ATP + (R)-Lipoate + Glycine cleavage system H <=> Lipoylprotein + AMP + Diphosphate (R12433, EC 6.3.1.20). Catalysed by lipoate---protein ligase: Cyan8802_3358.
* Dihydrolipoate <=> Dihydrolipoyl-AMP. ATP + Dihydrolipoate <=> Dihydrolipoyl-AMP + Diphosphate (R12434). Catalysed by lipoate---protein ligase: Cyan8802_3358.
* Daidzin <=> Daidzein. Daidzin + H2O <=> Daidzein + beta-D-Glucose (R13051, EC 3.2.1.21). Catalysed by beta-glucosidase: Cyan8802_1248.
* Acyl-[acyl-carrier protein] + Malonyl-[acyl-carrier protein] <=> 3-Oxoacyl-[acyl-carrier protein] + CO2 + Acyl-carrier protein (R02768, EC 2.3.1.179). Catalysed by 3-oxoacyl-[acyl-carrier-protein] synthase II: Cyan8802_1206, Cyan8802_2873.

## Other genes on the map
* Cyan8802_3315: Phycobilisome protein [K02092]
* Cyan8802_3314: allophycocyanin, beta subunit [K02093]
* Cyan8802_3313: CpcD phycobilisome linker domain protein [K02094]
* Cyan8802_1256: Phycobilisome protein [K02095]
* Cyan8802_2095: Phycobilisome linker polypeptide [K02096]
* Cyan8802_0836: allophycocyanin, beta subunit [K02097]
* Cyan8802_3388: ATP synthase F0, A subunit [K02108]
* Cyan8802_3385: ATP synthase F0, B subunit [K02109]
* Cyan8802_3386: H+transporting two-sector ATPase B/B' subunit [K02109]
* Cyan8802_3387: ATP synthase F0, C subunit [K02110]
* Cyan8802_3383: ATP synthase F1, alpha subunit [K02111; EC 7.1.2.2, 7.2.2.1]
* Cyan8802_3711: ATP synthase F1, beta subunit [K02112; EC 7.1.2.2, 7.2.2.1]
* Cyan8802_3384: ATP synthase F1, delta subunit [K02113]
* Cyan8802_3710: ATP synthase F1, epsilon subunit [K02114]
* Cyan8802_3382: ATP synthase F1, gamma subunit [K02115]
* Cyan8802_2903: H(+)-transporting two-sector ATPase [K02117; EC 7.1.2.2, 7.2.2.1]
* Cyan8802_2894: H+transporting two-sector ATPase alpha/beta subunit central region [K02118]
* Cyan8802_2895: V-type ATPase, D subunit [K02120]
* Cyan8802_2898: hypothetical protein [K02121]
* Cyan8802_2896: V-type ATPase 116 kDa subunit [K02123]
* Cyan8802_2897: hypothetical protein [K02124]
* Cyan8802_0585: cytochrome c oxidase, subunit I [K02274; EC 7.1.1.9]
* Cyan8802_0584: cytochrome c oxidase, subunit II [K02275; EC 7.1.1.9]
* Cyan8802_0586: Cytochrome-c oxidase [K02276; EC 7.1.1.9]
* Cyan8802_3045: phycocyanin, alpha subunit [K02284]
* Cyan8802_3046: phycocyanin, beta subunit [K02285]
* Cyan8802_3043: Phycobilisome linker polypeptide [K02286]
* Cyan8802_3044: Phycobilisome linker polypeptide [K02286]
* Cyan8802_3042: CpcD phycobilisome linker domain protein [K02287]
* Cyan8802_3041: PBS lyase HEAT domain protein repeat-containing protein [K02288; EC 4.4.1.32]
* Cyan8802_3047: PBS lyase HEAT domain protein repeat-containing protein [K02289; EC 4.4.1.32]
* Cyan8802_1383: Phycobilisome linker polypeptide [K02290]
* Cyan8802_2142: Glucosamine-6-phosphate deaminase [K02564; EC 3.5.99.6]
* Cyan8802_0780: cytochrome f [K02634]
* Cyan8802_2576: cytochrome b/b6 domain protein [K02635]
* Cyan8802_2577: cytochrome b/b6 domain protein [K02637]
* Cyan8802_2294: plastocyanin [K02638]
* Cyan8802_0554: ferredoxin (2Fe-2S) [K02639]
* Cyan8802_1088: ferredoxin (2Fe-2S) [K02639]
* Cyan8802_1234: ferredoxin (2Fe-2S) [K02639]
* Cyan8802_1824: ferredoxin (2Fe-2S) [K02639]
* Cyan8802_3322: ferredoxin (2Fe-2S) [K02639]
* Cyan8802_0433: cytochrome b6/f complex subunit 5 [K02640]
* Cyan8802_3563: oxidoreductase FAD/NAD(P)-binding domain protein [K02641; EC 1.18.1.2]
* Cyan8802_1374: hypothetical protein [K02642]
* Cyan8802_2537: PetM of cytochrome b6f complex subunit 7 [K02643]
* Cyan8802_0387: photosystem I protein PsaD [K02692]
* Cyan8802_0128: photosystem I reaction centre subunit IV/PsaE [K02693]
* Cyan8802_2714: photosystem I reaction center protein PsaF subunit III [K02694]
* Cyan8802_4025: photosystem I reaction center subunit VIII [K02696]
* Cyan8802_2715: photosystem I reaction centre subunit IX / PsaJ [K02697]
* Cyan8802_0469: photosystem I reaction center subunit PsaK [K02698]
* Cyan8802_2914: photosystem I reaction center subunit PsaK [K02698]
* Cyan8802_4024: photosystem I reaction centre subunit XI PsaL [K02699]
* Cyan8802_0876: photosystem I reaction center subunit XII [K02700]
* Cyan8802_3051: photosystem II chlorophyll-binding protein CP47 [K02704]
* Cyan8802_0053: photosystem II 44 kDa subunit reaction center protein [K02705]
* Cyan8802_4187: cytochrome b559, alpha subunit [K02707]
* Cyan8802_4186: cytochrome b559, beta subunit [K02708]
* Cyan8802_1672: photosystem II phosphoprotein PsbH [K02709]
* Cyan8802_2844: photosystem II protein PsbI [K02710]
* Cyan8802_4184: photosystem II protein PsbJ [K02711]
* Cyan8802_0550: photosystem II protein PsbK [K02712]
* Cyan8802_4185: photosystem II protein PsbL [K02713]
* Cyan8802_3235: photosystem II reaction center protein PsbM [K02714]
* Cyan8802_4391: photosystem II manganese-stabilizing protein PsbO [K02716]
* Cyan8802_3575: photosystem II oxygen evolving complex protein PsbP [K02717]
* Cyan8802_3050: photosystem II protein PsbT [K02718]
* Cyan8802_3877: photosystem II oxygen evolving complex protein PsbU [K02719]
* Cyan8802_4370: cytochrome c-550 [K02720]
* Cyan8802_2649: photosystem II protein PsbX [K02722]
* Cyan8802_3021: photosystem II protein PsbY [K02723]
* Cyan8802_3635: photosystem II core protein PsbZ [K02724]
* Cyan8802_1199: Peptidoglycan glycosyltransferase [K03587; EC 3.4.16.4]
* Cyan8802_2452: PetN family protein [K03689]
* Cyan8802_2631: FAD-dependent pyridine nucleotide-disulphide oxidoreductase [K03885; EC 1.6.5.9]
* Cyan8802_1371: penicillin-binding protein, 1A family [K05366; EC 2.4.99.28, 3.4.16.4]
* Cyan8802_0568: penicillin-binding protein 2 [K05515; EC 3.4.16.4]
* Cyan8802_0413: D-alanyl-D-alanine carboxypeptidase/D-alanyl-D-alanine-endopeptidase [K07259; EC 3.4.16.4, 3.4.21.-]
* Cyan8802_0897: peptidase S13 D-Ala-D-Ala carboxypeptidase C [K07259; EC 3.4.16.4, 3.4.21.-]
* Cyan8802_3270: peptidase M15B and M15C DD-carboxypeptidase VanY/endolysin [K07260; EC 3.4.17.14]
* Cyan8802_2924: photosystem II protein Psb27 [K08902]
* Cyan8802_1238: photosystem II reaction center protein Psb28 [K08903]
* Cyan8802_2536: photosystem II reaction center protein Psb28 [K08904]
* Cyan8802_2038: cytochrome c class I [K08906]
* Cyan8802_3891: cytochrome c class I [K08906]
* Cyan8802_3834: DoxX family protein [K16937; EC 1.8.5.2]
* Cyan8802_2295: protein of unknown function DUF1702 [K21161]

## Modules complete in this genome
* Lysine biosynthesis, DAP aminotransferase pathway, aspartate => lysine (M00527)
* Valine/isoleucine biosynthesis, pyruvate => valine / 2-oxobutanoate => isoleucine (M00019)
* Cysteine biosynthesis, serine => cysteine (M00021)
* Tryptophan biosynthesis, chorismate => tryptophan (M00023)
* C10-C20 isoprenoid biosynthesis, bacteria (M00364)
* Ornithine biosynthesis, glutamate => ornithine (M00028)
* De novo purine biosynthesis, PRPP + glutamine => IMP (M00048)
* Adenine ribonucleotide biosynthesis, IMP => ADP,ATP (M00049)
* Guanine ribonucleotide biosynthesis, IMP => GDP,GTP (M00050)
* Pyrimidine ribonucleotide biosynthesis, UMP => UDP/UTP,CDP/CTP (M00052)
* Deoxyribonucleotide biosynthesis, ADP/GDP/CDP/UDP => dATP/dGTP/dCTP/dUTP (M00053)
* beta-Oxidation, acyl-CoA synthesis (M00086)
* GABA biosynthesis, eukaryotes, putrescine => GABA (M00135)
* NAD(P)H:quinone oxidoreductase, chloroplasts and cyanobacteria (M00145)
* Citrate cycle, first carbon oxidation, oxaloacetate => 2-oxoglutarate (M00010)
* Glycolysis, core module involving three-carbon compounds (M00002)
* Gluconeogenesis, oxaloacetate => fructose-6P (M00003)
* Pentose phosphate pathway (Pentose phosphate cycle) (M00004)
* PRPP biosynthesis, ribose-5P => PRPP (M00005)
* Pentose phosphate pathway, oxidative phase, glucose-6P => ribulose-5P (M00006)
* Glycolysis (Embden-Meyerhof pathway), glucose => pyruvate (M00001)
* NAD biosynthesis, aspartate => quinolinate => NAD (M00115)
* Pentose phosphate pathway, non-oxidative phase, fructose-6P => ribose-5P (M00007)
* Proline biosynthesis, glutamate => proline (M00015)
* Threonine biosynthesis, aspartate => homoserine => threonine (M00018)
* Coenzyme A biosynthesis, pantothenate => CoA (M00120)
* Heme biosynthesis, plants and bacteria, glutamate => heme (M00121)
* C5 isoprenoid biosynthesis, non-mevalonate pathway (M00096)
* Lycopene biosynthesis, geranylgeranyl-PP => lycopene (M00097)
* Assimilatory sulfate reduction, sulfate => H2S (M00176)
* Cytochrome c oxidase, prokaryotes (M00155)
* UDP-Glc biosynthesis, Glc => UDP-Glc (M00549)
* Glycine cleavage system (M00621)
* Assimilatory nitrate reduction, nitrate => ammonia (M00531)
* Trehalose biosynthesis, D-glucose-1P => trehalose (M00565)
* F-type ATPase, prokaryotes and chloroplasts (M00157)
* Cytochrome b6f complex (M00162)
* Phosphate acetyltransferase-acetate kinase pathway, acetyl-CoA => acetate (M00579)
* Leucine biosynthesis, 2-oxoisovalerate => 2-oxoisocaproate (M00432)
* Fatty acid biosynthesis, initiation (M00082)
* Fatty acid biosynthesis, elongation (M00083)
* Photosystem II (M00161)
* CAM (Crassulacean acid metabolism), dark (M00168)
* Pyruvate oxidation, pyruvate => acetyl-CoA (M00307)
* Photosystem I (M00163)
* Reductive pentose phosphate cycle (Calvin cycle) (M00165)
* Nitrogen fixation, nitrogen => ammonia (M00175)
* Arginine biosynthesis, ornithine => arginine (M00844)
* dTDP-L-Rha biosynthesis, Glc-1P => dTDP-L-Rha (M00793)
* Glycogen biosynthesis, glucose-1P => glycogen/starch (M00854)
* Lipoic acid biosynthesis, plants and bacteria, octanoyl-ACP => dihydrolipoyl-E2/H (M00881)
* Molybdenum cofactor biosynthesis, GTP => molybdenum cofactor (M00880)
* Pyrimidine deoxyribonucleotide biosynthesis, UDP => dTTP (M00938)
* Proline degradation, proline => glutamate (M00970)
* Phylloquinone biosynthesis, chorismate (+ phytyl-PP) => phylloquinol (M00932)
* UDP-GlcNAc biosynthesis, prokaryotes, Fru-6P => UDP-GlcNAc (M00909)
* Biotin biosynthesis, BioU pathway, pimeloyl-ACP/CoA => biotin (M00950)
* UDP-MurNAc biosynthesis, Fru-6P => UDP-MurNAc (M00995)
* GDP-L-Fuc biosynthesis, GDP-Man => GDP-L-Fuc (M01016)
* GDP-DDmanHep biosynthesis, sedoheptulose-7P => GDP-DDmanHep (M01028)
* PreQ1 biosynthesis, GTP => 7-Aminomethyl-7-deazaguanine (M00988)
* UDP-GlcA/GalA biosynthesis, UDP-Glc => UDP-GlcA => UDP-GalA (M00999)
* Ornithine-ammonia cycle (M00978)
* GDP-D-Rha4N biosynthesis, Fru-6P => GDP-D-Rha4N (M01006)
* Zeaxanthin biosynthesis, lycopene => beta-carotene => zeaxanthin (M01045)
* GDP-Man biosynthesis, Fru-6P => GDP-Man (M01000)
